Galactose metabolism in Veillonella atypica
Subsystem of 39777.0 (lanl/friendlyNets), a genome-scale metabolic model of Veillonella atypica. It holds 5 reactions and 4 genes.
The model file names no subsystems; reactions are grouped by the subsystem or pathway that their identifiers have in BiGG, VMH, KEGG or MetaCyc, so a group may be only a fragment of its pathway.

1. ATP:D-tagatose-6-phosphate 1-phosphotransferase (rxn02314_c0), EC 2.7.1.11, 2.7.1.144, 2.7.1.56
   D-Tagatose 6-phosphate + ATP → D-Tagatose 1,6-biphosphate + ADP + H+  (cytosol)
   Genes: WP_016475673.1

2. UDPglucose 4-epimerase (rxn00214_c0), EC 5.1.3.2
   UDP-glucose ⇌ UDP-galactose  (cytosol)
   Genes: WP_105083882.1

3. UDPglucose:alpha-D-galactose-1-phosphate uridylyltransferase (rxn00701_c0), EC 2.7.7.12
   UDP-glucose + D-Galactose 1-phosphate ⇌ UDP-galactose + Glucose-1-phosphate  (cytosol)
   Genes: WP_060807409.1

4. Protein-N(pai)-phosphohistidine:sugar N(pai)-phosphotransferase (rxn06934_c0), EC 2.7.1.69
   Dulcose + Protein N-pros-phosphohistidine ⇌ Protein histidine + Galactitol 1-phosphate  (cytosol)
   Genes: O3598_RS06820

5. UTP:alpha-D-galactose-1-phosphate uridylyltransferase (rxn00355_c0), EC 2.7.7.10
   D-Galactose 1-phosphate + UTP → PPi + UDP-galactose  (cytosol)
   Genes: WP_060807409.1

Genes: WP_016475673.1, WP_105083882.1, O3598_RS06820, WP_060807409.1